One subsystem of SRR9206489.asm1 (Gibbons-Lab/2021_microbiome_course_data), a genome-scale metabolic model of an organism or community that the file does not name: 3 reactions and 3 genes.
The model file names no subsystems; reactions are grouped by the subsystem or pathway that their identifiers have in BiGG, VMH, KEGG or MetaCyc, so a group may be only a fragment of its pathway.

1. Geranylgeranyltranstransferase, EC 2.5.1.81
   Geranylgeranyl diphosphate + Isopentenyl diphosphate → All trans Pentaprenyl diphosphate + Diphosphate  (cytosol)
   Genes: k141_103_225 or k141_30_6

2. Trans pentaprenyltranstransferase, EC 2.5.1.-
   Isopentenyl diphosphate + All trans Pentaprenyl diphosphate → All trans Hexaprenyl diphosphate + Diphosphate  (cytosol)
   Genes: k141_30_6

3. 2C-methyl-D-erythritol 2,4 cyclodiphosphate dehydratase
   2-C-methyl-D-erythritol 2,4-cyclodiphosphate + NADPH → 1-hydroxy-2-methyl-2-(E)-butenyl 4-diphosphate + H2O + NADP+  (cytosol)
   Genes: k141_26_2

Subsystem: Terpenoid backbone biosynthesis